Organism: Homo sapiens
Category: Metabolic

Description:
A triglyceride (TG, triacylglycerol, TAG, or triacylglyceride) is an ester derived from glycerol and three fatty acids. Triglycerides are the main constituents of body fat in humans and other animals, as well as vegetable fat. They are also present in the blood to enable the bidirectional transference of adipose fat and blood glucose from the liver, and are a major component of human skin oils. (Wikipedia) De novo biosynthesis of triglycerides is also known as the phosphatidic acid pathway, and it is mainly associated with the liver and adipose tissue. All membrane-localized enzymes are coloured dark green in the image. First, dihydroxyacetone phosphate (or glycerone phosphate) from glycolysis is used by the cytosolic enzyme glycerol-3-phosphate dehydrogenase [NAD(+)] to synthesize sn-glycerol 3-phosphate. Second, the mitochondrial outer membrane enzyme glycerol-3-phosphate acyltransferase esterifies an acyl-group to the sn-1 position of sn-glycerol 3-phosphate to form 1-acyl-sn-glycerol 3-phosphate (lysophosphatidic acid or LPA). The next three steps are localized to the endoplasmic reticulum membrane. The enzyme 1-acyl-sn-glycerol-3-phosphate acyltransferase converts LPA into phosphatidic acid (1,2-diacyl-sn-glycerol 3-phosphate) by esterifying an acyl-group to the sn-2 position of the glycerol backbone. Next, magnesium-dependent phosphatidate phosphatase catalyzes the conversion of phosphatidic acid into diacylglycerol. Last, the enzyme diacylglycerol O-acyltransferase synthesizes triacylglycerol from diacylglycerol and a fatty acyl-CoA.

Reactions:
1. NADH + Dihydroxyacetone phosphate + Hydrogen Ion => NAD + Glycerol 3-phosphate; enzyme: Glycerol-3-phosphate dehydrogenase [NAD(+)], cytoplasmic (GPD1)
2. Meadoyl-CoA + Glycerol 3-phosphate => Coenzyme A + LPA(20:3(5Z,8Z,11Z)/0:0); enzyme: Glycerol-3-phosphate acyltransferase 1, mitochondrial (GPAM)
3. gamma-Linolenoyl-CoA + LPA(20:3(5Z,8Z,11Z)/0:0) => Coenzyme A + PA(20:3(5Z,8Z,11Z)/18:3(6Z,9Z,12Z)); enzyme: 1-acyl-sn-glycerol-3-phosphate acyltransferase alpha (AGPAT1)
4. Water + PA(20:3(5Z,8Z,11Z)/18:3(6Z,9Z,12Z)) => Phosphate + DG(20:3(5Z,8Z,11Z)/18:3(6Z,9Z,12Z)/0:0); enzyme: Phosphatidate phosphatase LPIN1 (LPIN1)
5. alpha-Linolenoyl-CoA + DG(20:3(5Z,8Z,11Z)/18:3(6Z,9Z,12Z)/0:0) => Coenzyme A + TG(20:3(5Z,8Z,11Z)/18:3(6Z,9Z,12Z)/18:3(9Z,12Z,15Z)); enzyme: Diacylglycerol O-acyltransferase 1 (DGAT1)

Linked pathways:
Glycolysis via Dihydroxyacetone phosphate

Proteins:
Glycerol-3-phosphate acyltransferase 1, mitochondrial (GPAM, Q9HCL2); Glycerol-3-phosphate dehydrogenase [NAD(+)], cytoplasmic (GPD1, P21695); 1-acyl-sn-glycerol-3-phosphate acyltransferase alpha (AGPAT1, Q99943); Diacylglycerol O-acyltransferase 1 (DGAT1, O75907); Phosphatidate phosphatase LPIN1 (LPIN1, Q14693)

Metabolites:
Coenzyme A; DG(20:3(5Z,8Z,11Z)/18:3(6Z,9Z,12Z)/0:0); Dihydroxyacetone phosphate; Glycerol 3-phosphate; Hydrogen Ion; LPA(20:3(5Z,8Z,11Z)/0:0); Meadoyl-CoA; NAD; NADH; PA(20:3(5Z,8Z,11Z)/18:3(6Z,9Z,12Z)); Phosphate; TG(20:3(5Z,8Z,11Z)/18:3(6Z,9Z,12Z)/18:3(9Z,12Z,15Z)); Water; alpha-Linolenoyl-CoA; gamma-Linolenoyl-CoA

References:
PMID 18238778, PMID 21873652, PMID 16214399, PMID 8944226, PMID 24549054, PMID 7772607, PMID 14702039, PMID 17974005

Pathway: De Novo Triacylglycerol Biosynthesis TG(20:3(5Z,8Z,11Z)/18:3(6Z,9Z,12Z)/18:3(9Z,12Z,15Z)) (SMP0023243, PW024118)